Histidine metabolism in Cronobacter sakazakii
Subsystem of KBase model GCF_000982825.1, a genome-scale metabolic model of Cronobacter sakazakii. It holds 11 reactions and 9 genes.
The model file names no subsystems; reactions are grouped by the subsystem or pathway that their identifiers have in BiGG, VMH, KEGG or MetaCyc, so a group may be only a fragment of its pathway.

1. 5-Amino-2-oxopentanoate:2-oxoglutarate aminotransferase (rxn02320_c0), EC 2.6.1.9
   2-Oxoglutarate + L-histidinol-phosphate <-> L-Glutamate + imidazole acetol-phosphate  (cytosol)
   Genes: CSK29544_RS12415
   KEGG R03243

2. 1-(5-phospho-D-ribosyl)-ATP:diphosphate phospho-alpha-D-ribosyl-transferase (rxn00789_c0), EC 2.4.2.17
   ATP + PRPP -> PPi + H+ + Phosphoribosyl-ATP  (cytosol)
   Genes: CSK29544_RS12425
   KEGG R01071

3. Phosphoribosyl-ATP pyrophosphohydrolase (rxn02834_c0), EC 3.6.1.31
   H2O + Phosphoribosyl-ATP -> PPi + 2 H+ + Phosphoribosyl-AMP  (cytosol)
   Genes: CSK29544_RS12390
   KEGG R04035

4. 1-(5-phospho-D-ribosyl)-AMP 1,6-hydrolase (rxn02835_c0), EC 3.5.4.19
   H2O + Phosphoribosyl-AMP <-> phosphoribosylformiminoaicar-phosphate  (cytosol)
   Genes: CSK29544_RS12390
   KEGG R04037

5. N-(5'-Phospho-D-ribosylformimino)-5-amino-1- (5''-phospho-D-ribosyl)-4-imidazolecarboxamide ketol-isomerase (rxn03175_c0), EC 5.3.1.16
   H+ + phosphoribosylformiminoaicar-phosphate <-> phosphoribulosylformimino-AICAR-phosphate  (cytosol)
   Genes: CSK29544_RS12400
   KEGG R04640

6. Imidazole-glycerol-3-phosphate synthase (rxn03135_c0), EC 2.4.2.-, 4.1.3.-, 4.3.2.10
   L-Glutamine + phosphoribulosylformimino-AICAR-phosphate -> L-Glutamate + 2 H+ + D-erythro-imidazol-glycerol-phosphate + AICAR  (cytosol)
   Genes: CSK29544_RS12405 and CSK29544_RS12395
   KEGG R04558

7. D-erythro-1-(Imidazol-4-yl)glycerol 3-phosphate hydro-lyase (rxn02473_c0), EC 4.2.1.19
   D-erythro-imidazol-glycerol-phosphate -> H2O + imidazole acetol-phosphate  (cytosol)
   Genes: CSK29544_RS12410
   KEGG R03457

8. L-Histidinol-phosphate phosphohydrolase (rxn02160_c0), EC 3.1.3.15
   H2O + L-histidinol-phosphate -> Phosphate + L-Histidinol  (cytosol)
   Genes: CSK29544_RS12410
   KEGG R03013

9. L-Histidinol:NAD+ oxidoreductase (rxn02159_c0), EC 1.1.1.23
   NAD + L-Histidinol <-> NADH + H+ + L-Histidinal  (cytosol)
   Genes: CSK29544_RS12420
   KEGG R03012

10. L-Histidinal:NAD+ oxidoreductase (rxn00863_c0), EC 1.1.1.23
   H2O + NAD + L-Histidinal -> NADH + 2 H+ + L-Histidine  (cytosol)
   Genes: CSK29544_RS12420
   KEGG R01163

11. Imidazole acetaldehyde:NAD+ oxidoreductase (rxn02853_c0), EC 1.2.1.3
   H2O + NAD + Imidazole acetaldehyde -> NADH + 2 H+ + 4-Imidazoleacetate  (cytosol)
   Genes: CSK29544_RS14475
   KEGG R04065

Genes: CSK29544_RS12415, CSK29544_RS12425, CSK29544_RS12410, CSK29544_RS12420, CSK29544_RS12390, CSK29544_RS12400, CSK29544_RS12405, CSK29544_RS12395, CSK29544_RS14475